Organism: Bos taurus
Category: Metabolic
Propagated by homology from PW024788

## Summary
A triglyceride (TG, triacylglycerol, TAG, or triacylglyceride) is an ester derived from glycerol and three fatty acids. Triglycerides are the main constituents of body fat in humans and other animals, as well as vegetable fat. They are also present in the blood to enable the bidirectional transference of adipose fat and blood glucose from the liver, and are a major component of human skin oils. (Wikipedia) De novo biosynthesis of triglycerides is also known as the phosphatidic acid pathway, and it is mainly associated with the liver and adipose tissue. All membrane-localized enzymes are coloured dark green in the image. First, dihydroxyacetone phosphate (or glycerone phosphate) from glycolysis is used by the cytosolic enzyme glycerol-3-phosphate dehydrogenase [NAD(+)] to synthesize sn-glycerol 3-phosphate. Second, the mitochondrial outer membrane enzyme glycerol-3-phosphate acyltransferase esterifies an acyl-group to the sn-1 position of sn-glycerol 3-phosphate to form 1-acyl-sn-glycerol 3-phosphate (lysophosphatidic acid or LPA). The next three steps are localized to the endoplasmic reticulum membrane. The enzyme 1-acyl-sn-glycerol-3-phosphate acyltransferase converts LPA into phosphatidic acid (1,2-diacyl-sn-glycerol 3-phosphate) by esterifying an acyl-group to the sn-2 position of the glycerol backbone. Next, magnesium-dependent phosphatidate phosphatase catalyzes the conversion of phosphatidic acid into diacylglycerol. Last, the enzyme diacylglycerol O-acyltransferase synthesizes triacylglycerol from diacylglycerol and a fatty acyl-CoA.

## Proteins
Glycerol-3-phosphate dehydrogenase [NAD(+)], cytoplasmic (GPD1, Q5EA88)

## Metabolites
Coenzyme A; DG(24:1(15Z)/18:1(9Z)/0:0); Dihydroxyacetone phosphate; Glycerol 3-phosphate; Hydrogen Ion; LysoPA(24:1(15Z)/0:0); NAD; NADH; Nervonoyl-CoA; Oleoyl-CoA; Osbondoyl-CoA; PA(24:1(15Z)/18:1(9Z)); Phosphate; TG(24:1(15Z)/18:1(9Z)/22:5(4Z,7Z,10Z,13Z,16Z)); Water

## Reactions among these elements
1. Dihydroxyacetone phosphate + NADH => Glycerol 3-phosphate + NAD; enzyme: Glycerol-3-phosphate dehydrogenase [NAD(+)], cytoplasmic (GPD1)
2. Nervonoyl-CoA + Glycerol 3-phosphate => Coenzyme A + LysoPA(24:1(15Z)/0:0); enzyme: Glycerol-3-phosphate acyltransferase (GNPAT)
3. LysoPA(24:1(15Z)/0:0) + Oleoyl-CoA => Coenzyme A + PA(24:1(15Z)/18:1(9Z)); enzyme: 1-Acyl-sn-glycerol-3-phosphate acyltransferase
4. PA(24:1(15Z)/18:1(9Z)) + Water => DG(24:1(15Z)/18:1(9Z)/0:0) + Phosphate; enzyme: Phosphatidate phosphatase
5. DG(24:1(15Z)/18:1(9Z)/0:0) + Osbondoyl-CoA => TG(24:1(15Z)/18:1(9Z)/22:5(4Z,7Z,10Z,13Z,16Z)) + Coenzyme A; enzyme: Diacylglycerol O-acyltransferase

Pathway: De Novo Triacylglycerol Biosynthesis TG(24:1(15Z)/18:1(9Z)/22:5(4Z,7Z,10Z,13Z,16Z)) (PW158084)